methyl ketone biosynthesis (engineered) in an organism or community that the file does not name
Subsystem of Bl_obeum_A2162 (cumbof/muODE), a genome-scale metabolic model of an organism or community that the file does not name. It holds 5 reactions and 1 gene.

reaction | equation | compartment | EC | gene rule | PMID
rxn09475_c0: acyl-CoA oxidase (octadecanoyl-CoA), peroxisomal | H+ + O2 + strcoa → H2O2 + (2E)-Octadecenoyl-CoA | cytosol | 1.3.3.6 | NZ_DS483517_1_385 | -
rxn09476_c0: acyl-CoA oxidase (hexadecanoyl-CoA), peroxisomal | O2 + Palmitoyl-CoA → H2O2 + (2E)-Hexadecenoyl-CoA | cytosol | 1.3.3.6 | NZ_DS483517_1_385 | -
rxn09477_c0: acyl-CoA oxidase | O2 + Myristoyl-CoA → H2O2 + (2E)-Tetradecenoyl-CoA | cytosol | 1.3.3.6 | NZ_DS483517_1_385 | -
rxn09478_c0: acyl-CoA oxidase (dodecanoyl-CoA), peroxisomal | O2 + Lauroyl-CoA → H2O2 + (2E)-Dodecenoyl-CoA | cytosol | 1.3.3.6 | NZ_DS483517_1_385 | -
rxn09479_c0: acyl-CoA oxidase (decanoyl-CoA), peroxisomal | O2 + Decanoyl-CoA → H2O2 + (2E)-Decenoyl-CoA | cytosol | 1.3.3.6 | NZ_DS483517_1_385 | -